TBepi3475_SEED_model (celawson87/reverseEcology): Citrate cycle (TCA cycle)
Organism: an organism or community that the file does not name
8 reactions and 7 genes.
The model file names no subsystems; reactions are grouped by the subsystem or pathway that their identifiers have in BiGG, VMH, KEGG or MetaCyc, so a group may be only a fragment of its pathway.

- NADP + Isocitrate <-> H+ + Oxalosuccinate + NADPH in the cytosol_0. Isocitrate:NADP+ oxidoreductase (decarboxylating) (EC 1.1.1.42), encoded by TBepi3475_CDS_170.
- H+ + Oxalosuccinate -> CO2 + 2-Oxoglutarate in the cytosol_0. Oxalosuccinate:NADP+ oxidoreductase (decarboxylating) (EC 1.1.1.42), encoded by TBepi3475_CDS_170.
- L-Malate + NAD <-> H+ + Oxaloacetate + NADH in the cytosol_0. (S)-malate:NAD+ oxidoreductase (EC 1.1.1.37), encoded by TBepi3475_CDS_171.
- Oxaloacetate + H2O + Acetyl-CoA -> Citrate + H+ + CoA in the cytosol_0. Citrate oxaloacetate-lyase ((pro-3S)-CH2COO- -> acetyl-CoA) (EC 2.3.3.1), encoded by TBepi3475_CDS_157.
- Citrate <-> cis-Aconitate + H2O in the cytosol_0. citrate hydro-lyase (EC 4.2.1.3), encoded by unknown gene and TBepi3475_CDS_573.
- Isocitrate <-> cis-Aconitate + H2O in the cytosol_0. isocitrate hydro-lyase (EC 4.2.1.3), encoded by unknown gene and TBepi3475_CDS_573.
- L-Malate <-> H2O + Fumarate in the cytosol_0. (S)-Malate hydro-lyase (EC 4.2.1.2), encoded by TBepi3475_CDS_48.
- Succinate + ATP + CoA <-> Succinyl-CoA + Phosphate + ADP in the cytosol_0. Succinate:CoA ligase (ADP-forming) (EC 6.2.1.4), encoded by TBepi3475_CDS_219 and TBepi3475_CDS_220.